Phospholipid Biosynthesis CL(18:1(9Z)/15:0cycw5/17:0cycw7/18:1(9Z)) (SMP0121854, PW123162)

Organism: Pseudomonas aeruginosa
Category: Metabolite Pathway / Metabolic
Propagated by homology from SMP0001544

Summary:
Phospholipids are membrane components in P. aeruginosa. All phospholipids contain sn-glycerol-3-phosphate esterified with fatty acids at the sn-1 and sn-2 positions. The reaction starts from a glycerone phosphate (dihydroxyacetone phosphate) produced in glycolysis. The glycerone phosphate is transformed into an sn-glycerol 3-phosphate (glycerol 3 phosphate) by NADPH-driven glycerol-3-phosphate dehydrogenase. sn-Glycerol 3-phosphate is transformed to a 1-acyl-sn-glycerol 3-phosphate (lysophosphatidic acid). This can be achieved by an sn-glycerol-3-phosphate acyltransferase that interacts either with a long-chain acyl-CoA or with an acyl-[acp]. The 1-acyl-sn-glycerol 3-phosphate is transformed into a 1,2-diacyl-sn-glycerol 3-phosphate (phosphatidic acid) through a 1-acylglycerol-3-phosphate O-acyltransferase. This compound is then converted into a CPD-diacylglycerol through a CTP phosphatidate cytididyltransferase. CPD-diacylglycerol can be transformed either into an L-1-phosphatidylserine or an L-1-phosphatidylglycerol-phosphate through a phosphatidylserine synthase or a phosphatidylglycerophosphate synthase, respectively. The L-1-phosphatidylserine transforms into L-1-phosphatidylethanolamine through a phosphatidylserine decarboxylase. On the other hand, L-1-phosphatidylglycerol-phosphate gets transformed into an L-1-phosphatidyl-glycerol through a phosphatidylglycerophosphatase. These 2 products combine to produce a cardiolipin and an ethanolamine. The L-1 phosphatidyl-glycerol can also interact with cardiolipin synthase resulting in a glycerol and a cardiolipin.

Proteins:
Cardiolipin synthase A (clsA, B7V5T6); acyl-[acp]; Phosphatidylserine decarboxylase proenzyme (psd, A6VD70); Glycerol-3-phosphate acyltransferase (plsB, B7V2U0)

Metabolites:
9,10-Methylenetetradecanoyl-CoA; CDP-DG(17:0cycw7/18:1(9Z)); CDP-DG(18:1(9Z)/15:0cycw5); CL(18:1(9Z)/15:0cycw5/17:0cycw7/18:1(9Z)); Carbon dioxide; Coenzyme A; Cytidine monophosphate; Cytidine triphosphate; Dihydroxyacetone phosphate; Ethanolamine; Glycerol; Glycerol 3-phosphate; Hydrogen Ion; L-Serine; LPA(18:1(9Z)/0:0); NADP; NADPH; Oleoyl-CoA; PA(18:1(9Z)/15:0cycw5); PE(18:1(9Z)/15:0cycw5); PG(17:0cycw7/18:1(9Z)); PG(18:1(9Z)/15:0cycw5); PGP(17:0cycw7/18:1(9Z)); PS(18:1(9Z)/15:0cycw5); Phosphate; Pyrophosphate; Water; a holo-[acyl-carrier protein]

Reactions and transport:
1. Dihydroxyacetone phosphate + Hydrogen Ion + NADPH => NADP + Glycerol 3-phosphate; enzyme: glycerol-3-phosphate dehydrogenase (aerobic); EC 1.1.1.94
2. CDP-DG(17:0cycw7/18:1(9Z)) + Glycerol 3-phosphate => Cytidine monophosphate + PGP(17:0cycw7/18:1(9Z)) + Hydrogen Ion; EC 2.7.8.5
3. PGP(17:0cycw7/18:1(9Z)) + Water => Phosphate + PG(17:0cycw7/18:1(9Z)); enzyme: phosphatidylglycerophosphatase
4. PG(18:1(9Z)/15:0cycw5) + PG(17:0cycw7/18:1(9Z)) => Glycerol + CL(18:1(9Z)/15:0cycw5/17:0cycw7/18:1(9Z)); enzyme: cardiolipin synthase (clsA); EC 2.7.8.-
5. acyl-[acp] + Glycerol 3-phosphate => a holo-[acyl-carrier protein] + LPA(18:1(9Z)/0:0); enzyme: Glycerol-3-phosphate acyltransferase (plsB); EC 2.3.1.15
6. LPA(18:1(9Z)/0:0) + 9,10-Methylenetetradecanoyl-CoA => Coenzyme A + PA(18:1(9Z)/15:0cycw5)
7. PA(18:1(9Z)/15:0cycw5) + Cytidine triphosphate + Hydrogen Ion => CDP-DG(18:1(9Z)/15:0cycw5) + Pyrophosphate
8. CDP-DG(18:1(9Z)/15:0cycw5) + L-Serine => Cytidine monophosphate + Hydrogen Ion + PS(18:1(9Z)/15:0cycw5)
9. Hydrogen Ion + PS(18:1(9Z)/15:0cycw5) => PE(18:1(9Z)/15:0cycw5) + Carbon dioxide; enzyme: Phosphatidylserine decarboxylase proenzyme (psd)
10. PE(18:1(9Z)/15:0cycw5) + PG(17:0cycw7/18:1(9Z)) => Ethanolamine + CL(18:1(9Z)/15:0cycw5/17:0cycw7/18:1(9Z))
11. LPA(18:1(9Z)/0:0) + acyl-[acp] => PA(18:1(9Z)/15:0cycw5) + a holo-[acyl-carrier protein]; EC 2.3.1.51
12. Oleoyl-CoA + Glycerol 3-phosphate => Coenzyme A + LPA(18:1(9Z)/0:0); enzyme: Glycerol-3-phosphate acyltransferase (plsB)

Linked pathways:
Glycolysis and Pyruvate Dehydrogenase (SMP0000807) via Dihydroxyacetone phosphate

References:
PMID 17038190, PMID 28767643, PMID 8654980, PMID 10984043, PMID 19047519